AGORA2 Photorhabdus luminescens NBAII H75HRPL105: Inositol phosphate metabolism
Organism: Photorhabdus luminescens NBAII H75HRPL105
10 reactions and 5 genes.
Reactions are grouped by the subsystem they have in other AGORA2 strains.

1. Myo-Inositol 1-Phosphatase, EC 3.1.3.25
   H2O + 1D-myo-inositol 1-phosphate(2-) -> myo-inositol + phosphate  (cytoplasm)
   Genes: X537_RS09740

2. inositol 2 dehydrogenase, EC 1.1.1.18
   myo-inositol + NAD+ -> 2-Inosose + H+ + NADH  (cytoplasm)

3. 2-Inosose dehydratase, EC 4.2.1.44
   2-Inosose -> D-2,3-Diketo 4-deoxy-epi-inositol + H2O  (cytoplasm)
   Genes: X537_RS00175

4. D-2,3-Diketo 4-deoxy-epi-inositol dehydratase, EC 3.7.1
   D-2,3-Diketo 4-deoxy-epi-inositol + H2O -> 2-deoxy-5-keto-D-gluconic acid + H+  (cytoplasm)
   Genes: X537_RS00200

5. 5-deoxy-glucuronate isomerase (EC 5.3.1.-), EC 5.3.1.30
   5-Deoxy glucuronic acid <-> 2-deoxy-5-keto-D-gluconic acid  (cytoplasm)
   Genes: X537_RS00170

6. 2-Deoxy-5-Keto-D-gluconate kinase, EC 2.7.1.92
   ATP + 2-deoxy-5-keto-D-gluconic acid -> ADP + 6-phosphonato-5-dehydro-2-deoxy-D-gluconate(3-) + H+  (cytoplasm)
   Genes: X537_RS00170 and X537_RS00180

7. 2-Deoxy-5-keto-D-gluconate 6-phosphate aldolase, EC 4.1.2.29
   6-phosphonato-5-dehydro-2-deoxy-D-gluconate(3-) -> Dihydroxyacetone phosphate + 3-oxopropanoate  (cytoplasm)

8. D-2,3-Dikety 4-deoxy-epi-inisitol dehydratase, EC 3.7.1.22
   D-2,3-Diketo 4-deoxy-epi-inositol + H2O -> 5-Deoxy glucuronic acid + H+  (cytoplasm)
   Genes: X537_RS00200

9. Myo-Inositol 3-Phosphatase, EC 3.1.3.25
   H2O + 1D-myo-inositol 3-phosphate(2-) -> myo-inositol + phosphate  (cytoplasm)
   Genes: X537_RS09740

10. Myo-Inositol 4-Phosphatase, EC 3.1.3.25
   H2O + 1D-myo-inositol 4-phosphate(2-) -> myo-inositol + phosphate  (cytoplasm)
   Genes: X537_RS09740